# Cardiolipin Biosynthesis CL(16:1(11Z)/16:1(9Z)/16:1(9Z)/18:1(9Z)) (PW012698)

Organism: Saccharomyces cerevisiae S288C
Source: YMDB

## Reactions of these enzymes among the pathway's metabolites
1. PA(16:1(11Z)/16:1(9Z)) + Hydrogen Ion + Cytidine triphosphate => Pyrophosphate + CDP-DG(16:1(11Z)/16:1(9Z)); enzyme: Phosphatidate cytidylyltransferase (CDS1), Phosphatidate cytidylyltransferase, mitochondrial (TAM41)
2. CDP-DG(16:1(11Z)/16:1(9Z)) + Glycerol 3-phosphate => PGP(16:1(11Z)/16:1(9Z)) + Hydrogen Ion + Cytidine monophosphate; enzyme: CDP-diacylglycerol--glycerol-3-phosphate 3-phosphatidyltransferase (PGS1)
3. PGP(16:1(11Z)/16:1(9Z)) + Water => Phosphate + PG(16:1(11Z)/16:1(9Z)); enzyme: Phosphatidylglycerophosphatase GEP4, mitochondrial (GEP4)
4. PG(16:1(11Z)/16:1(9Z)) + CDP-DG(16:1(9Z)/18:1(9Z)) => Cytidine monophosphate + Hydrogen Ion + CL(16:1(11Z)/16:1(9Z)/16:1(9Z)/18:1(9Z)); enzyme: Cardiolipin synthase (CRD1)
5. CL(16:1(11Z)/16:1(9Z)/16:1(9Z)/18:1(9Z)) => 1-MLCL(0:0/16:0/16:0/16:0); enzyme: Cld1p (N1P9W4)
6. 2-MLCL(16:0/16:0/16:0/0:0) => CL(16:1(11Z)/16:1(9Z)/16:1(9Z)/18:1(9Z)); enzyme: Taz1p (N1NWI7)

## Proteins
Probable 1-acyl-sn-glycerol-3-phosphate acyltransferase (SLC1, YDL052C, P33333); Glycerol-3-phosphate O-acyltransferase 1 (GPT1, YBL011W, P32784); Glycerol-3-phosphate O-acyltransferase 2 (GPT2, YKR067W, P36148); Lysophospholipid acyltransferase (ALE1, YOR175C, Q08548); CDP-diacylglycerol--glycerol-3-phosphate 3-phosphatidyltransferase (PGS1, YCL004W, P25578); Phosphatidate cytidylyltransferase (CDS1, YBR029C, P38221); Cardiolipin synthase (CRD1, YDL142C, Q07560); Lipase 5 (TGL5, YOR081C, Q12043); Lipase 4 (TGL4, YKR089C, P36165); Phosphatidylglycerophosphatase GEP4, mitochondrial (GEP4, YHR100C, P38812); Taz1p (N1NWI7); Cld1p (N1P9W4); Mitochondrial distribution and morphology protein 35 (MDM35, YKL053C-A, O60200); Mitochondrial distribution and morphology protein 10 (MDM10, YAL010C, P18409); Maintenance of mitochondrial morphology protein 1 (MMM1, YLL006W, P41800); Mitochondrial distribution and morphology protein 34 (MDM34, YGL219C, P53083); Phosphatidate cytidylyltransferase, mitochondrial (TAM41, YGR046W, P53230); Protein UPS1, mitochondrial (UPS1, YLR193C, Q05776); Lysophosphatidic acid:oleoyl-CoA acyltransferase 1 (LOA1, YPR139C, Q06508); Mitochondrial distribution and morphology protein 12 (MDM12, YOL009C, Q92328)

## Metabolites
Coenzyme A; Glycerol 3-phosphate; Pyrophosphate; LPA(16:0/0:0); Cytidine triphosphate; Palmityl-CoA; Dihydroxyacetone phosphate; Cytidine monophosphate; NADPH; NADP; hexadec-2-enoyl-CoA; palmitoyl-CoA; hydron; water; phosphate; PA(16:0/16:1(9Z)); CL(16:1(11Z)/16:1(9Z)/16:1(9Z)/18:1(9Z)); 1-MLCL(0:0/16:0/16:0/16:0); 2-MLCL(16:0/16:0/16:0/0:0); CDP-DG(16:1(11Z)/16:1(9Z)); CDP-DG(16:1(9Z)/18:1(9Z)); PA(16:1(11Z)/16:1(9Z)); PGP(16:1(11Z)/16:1(9Z)); PG(16:1(11Z)/16:1(9Z)); Glycerone phosphate